One subsystem of YL31 (AGStecher/OMM12-Resource), a genome-scale metabolic model of Flavonifractor plautii: 4 reactions and 1 gene.

1. D-glucuronate aldose-ketose-isomerase, EC 5.3.1.12
   Glucuronate ⇌ D-Fructuronate  (cytosol)
   Genes: QQR04666_1

2. D-glucuronate aldose-ketose-isomerase, EC 5.3.1.12
   beta-D-Glucuronic acid ⇌ D-Fructuronate  (cytosol)
   Genes: QQR04666_1

3. D-Galacturonate aldose-ketose-isomerase, EC 5.3.1.12
   D-Galacturonate ⇌ D-Tagaturonate  (cytosol)
   Genes: QQR04666_1

4. D-Galacturonate aldose-ketose-isomerase, EC 5.3.1.12
   galacturonate ⇌ D-Tagaturonate  (cytosol)
   Genes: QQR04666_1

Subsystem: beta-D-glucuronide and D-glucuronate degradation